Cysteine Metabolism in Granulicatella adiacens ATCC 49175
Subsystem of EMBL GEMs Granulicatella adiacens ATCC 49175, a genome-scale metabolic model of Granulicatella adiacens ATCC 49175. It holds 8 reactions and 5 genes.
The model file names no subsystems; reactions are grouped by the subsystem or pathway that their identifiers have in BiGG, VMH, KEGG or MetaCyc, so a group may be only a fragment of its pathway.

reaction | equation | compartment | EC | gene rule | PMID
AMPTASECG: Alanyl aminopeptidase (cys-gly) | Cys-Gly + H2O -> L-Cysteine + Glycine | cytosol | 3.4.13.18 | K8O88_RS09140 [WP_005605660_1] | -
AHSERL4: Cysteine synthase  Thiosulfate | O-Acetyl-L-serine + Reduced thioredoxin + Thiosulfate <-> Acetate + L-Cysteine + H+ + Sulfite + Oxidized thioredoxin | cytosol | 2.5.1.47, 2.5.1.49, 4.2.99.8 | cysK [WP_039848936_1] | -
CYSDSF: Cysteine desulfurase | L-Cysteine -> L-Alanine + Sulfur | cytosol | - | K8O88_RS09140 [WP_005605660_1] | -
SADT2: Sulfate adenyltransferase | ATP + GTP + H2O + Sulfate -> Adenosine 5'-phosphosulfate + GDP + Phosphate + Diphosphate | cytosol | 2.7.7.4 | tuf [WP_005607487_1] | -
SERAT: Serine O-acetyltransferase | Acetyl-CoA + L-Serine <-> O-Acetyl-L-serine + Coenzyme A | cytosol | 2.3.1.30 | epsC [WP_005607845_1] | -
CYSS: Cysteine synthase | O-Acetyl-L-serine + Hydrogen sulfide -> Acetate + L-Cysteine + H+ | cytosol | 2.5.1.65 | cysK [WP_039848936_1] | -
CYSS_2: Cysteine synthase | O-Acetyl-L-serine + Hydrogen sulfide -> Acetate + L-Cysteine | cytosol | 2.5.1.47, 2.5.1.65 | cysK [WP_039848936_1] | -
SLCYSS: O-acetyl-L-serine sulfhydrylase | O-Acetyl-L-serine + Thiosulfate -> Acetate + S-Sulfo-L-cysteine | cytosol | 2.5.1.47 | rho [WP_005606878_1] or cysK [WP_039848936_1] | -

Genes: cysK, K8O88_RS09140, tuf, epsC, rho